Reactions with no subsystem in an organism or community that the file does not name
Subsystem of ECOR55_model (tsuruubi/ECORMA), a genome-scale metabolic model of an organism or community that the file does not name. It holds 369 reactions and 14 genes.

reaction | equation | compartment | EC | gene rule | PMID
Acyl-CoA dehydrogenase (decanoyl-CoA) | Decanoyl-CoA (n-C10:0CoA) + NAD+ => Trans-Dec-2-enoyl-CoA + H+ + NADH | cytosol | 1.3.99.3 | ECOR55_cds_3525 | -
Acyl-CoA dehydrogenase (dodecanoyl-CoA) | Dodecanoyl-CoA (n-C12:0CoA) + NAD+ => Trans-Dodec-2-enoyl-CoA + H+ + NADH | cytosol | - | ECOR55_cds_3525 | -
Phosphoadenylyl selenate reductase  thioredoxin | 3'-Phosphoadenylylselenate + Reduced thioredoxin => 2 H+ + Adenosine 3',5'-bisphosphate + Selenite + Oxidized thioredoxin | cytosol | - | ECOR55_cds_1441 | -
AMP deaminase | AMP + H2O => IMP + Ammonia | cytosol | - | ECOR55_cds_0102 | -
Flavodoxin reductase (NADPH) | Flavodoxin (oxidized) - obsolete + H+ + NADPH => Flavodoxin (reduced) - obsolete + NADP+ | cytosol | 1.19.1.1 | ECOR55_cds_1592 or ECOR55_cds_1661 or (ECOR55_cds_1592 and ECOR55_cds_3602) or (ECOR55_cds_1661 and ECOR55_cds_3602) | -
Glutaredoxin reductase | Glutaredoxin (oxidized) + 2 Reduced glutathione => Glutaredoxin (reduced) + Oxidized glutathione | cytosol | 1.8.4.2 | ECOR55_cds_0629 or ECOR55_cds_0825 or ECOR55_cds_1882 or ECOR55_cds_2210 or ECOR55_cds_3326 | -
Carboxylic acid dissociation | H+ + Bicarbonate <=> Carbonic acid | cytosol | - | none (spontaneous) | -
2--hydroxyphenylacetate hydroxylase | 2-Hydroxyphenylacetate + H+ + NADH + O2 => H2O + Homogentisate + NAD+ | cytosol | - | - | -
NADH peroxidase | Hydrogen peroxide + H+ + NADH => 2 H2O + NAD+ | cytosol | 1.11.1.1 | ECOR55_cds_1520 and ECOR55_cds_1521 | -
L-phenylalanine oxidoreductase (decarboxylating) | O2 + L-Phenylalanine => CO2 + H2O + 2 Phenylacetamide | cytosol | - | - | -
Phosphonate hydrogenase (periplasm) | H2O + Phosphonate => Hydrogen + Phosphate | periplasm | - | ECOR55_cds_1325 | -
(R)-Propane-1,2-diol exchange | (R)-Propane-1,2-diol <=> | extracellular space | - | - | -
(S)-Propane-1,2-diol exchange | (S)-Propane-1,2-diol <=> | extracellular space | - | - | -
1,4-alpha-D-glucan exchange | 1,4-alpha-D-glucan <=> | extracellular space | 2.4.1.161 | - | -
1,5-Diaminopentane exchange | 1,5-Diaminopentane <=> | extracellular space | - | - | -
2',3'-Cyclic AMP exchange | 2',3'-Cyclic AMP <=> | extracellular space | - | - | -
2',3'-Cyclic CMP exchange | 2',3'-Cyclic CMP <=> | extracellular space | - | - | -
2',3'-Cyclic GMP exchange | 2',3'-Cyclic GMP <=> | extracellular space | - | - | -
2',3'-Cyclic UMP exchange | 2',3'-Cyclic UMP <=> | extracellular space | - | - | -
2,3-diaminopropionate exchange | 2,3-diaminopropionate <=> | extracellular space | - | - | -
2 5 diketo D gluconate exchange | 2,5-diketo-D-gluconate <=> | extracellular space | - | - | -
Meso-2,6-Diaminoheptanedioate exchange | Meso-2,6-Diaminoheptanedioate <=> | extracellular space | - | - | -
EX_2ameph_e | 2-Aminoethylphosphonate <=> | extracellular space | - | - | -
2-Dehydro-3-deoxy-D-gluconate exchange | 2-Dehydro-3-deoxy-D-gluconate <=> | extracellular space | - | - | -
N  2 methyl 3 5 dinitrophenyl  4 methyl 3 5 dinitroaniline exchange | N 2 methyl 3 5 dinitrophenyl 4 methyl 3 5 dinitroaniline <=> | extracellular space | - | - | -
D Glycerate 2 phosphate exchange | D-Glycerate 2-phosphate <=> | extracellular space | - | - | -
2 Phosphoglycolate exchange | 2-Phosphoglycolate <=> | extracellular space | - | - | -
3,4-Dihydroxyphenylacetaldehyde exchange | 3,4-Dihydroxyphenylacetaldehyde <=> | extracellular space | - | - | -
N N bis 3 5 dinitrotolyl  amine exchange | N N bis 3 5 dinitrotolyl amine <=> | extracellular space | - | - | -
3'-AMP exchange | 3 AMP <=> | extracellular space | - | - | -
3'-cmp exchange | 3 CMP <=> | extracellular space | - | - | -
3'-GMP exchange | Guanosine 3 phosphate <=> | extracellular space | - | - | -
3-Methylbutanoic acid exchange | 3-Methylbutanoic acid <=> | extracellular space | - | - | -
3 Phospho D glycerate exchange | 3-Phospho-D-glycerate <=> | extracellular space | - | - | -
3'-UMP exchange | 3 UMP <=> | extracellular space | - | - | -
4-Aminobutanoate exchange | 4-Aminobutanoate <=> | extracellular space | - | - | -
4-aminobenzoyl-glutamate exchange | 4-aminobenzoyl-glutamate <=> | extracellular space | - | - | -
4-Hydroxy-benzyl alcohol exchange | 4-Hydroxy-benzyl alcohol <=> | extracellular space | - | - | -
4-Hydroxybenzaldehyde exchange | 4-Hydroxybenzaldehyde <=> | extracellular space | - | - | -
EX 4hbz LPAREN e RPAREN | 4-Hydroxybenzoate <=> | extracellular space | - | - | -
4-Hydroxyphenylacetaldehyde exchange | 4-Hydroxyphenylacetaldehyde <=> | extracellular space | - | - | -
4 hydroxyphenylacetate exchange | 4-Hydroxyphenylacetate <=> | extracellular space | - | - | -
4-Hydroxy-L-threonine Exchange | 4-Hydroxy-L-threonine <=> | extracellular space | - | - | -
5-Dehydro-D-gluconate exchange | 5-Dehydro-D-gluconate <=> | extracellular space | - | - | -
EX_5drib_e | 5'-deoxyribose <=> | extracellular space | - | - | -
EX_5mdru1p_e | 5-Methylthio-5-deoxy-D-ribulose 1-phosphate <=> | extracellular space | - | - | -
5-Methylthio-D-ribose exchange | 5-Methylthio-D-ribose <=> | extracellular space | - | - | -
6 amino penicillanic acid exchange | 6 Aminopenicillanic acid <=> | extracellular space | - | - | -
L-alanine-D-glutamate-meso-2,6-diaminoheptanedioate-D-alanine exchange | L-alanine-D-glutamate-meso-2,6-diaminoheptanedioate-D-alanine <=> | extracellular space | - | - | -
L-alanine-D-glutamate-meso-2,6-diaminoheptanedioate exchange | L-alanine-D-glutamate-meso-2,6-diaminoheptanedioate <=> | extracellular space | - | - | -
L-alanine-D-glutamate exchange | L-alanine-D-glutamate <=> | extracellular space | - | - | -
L-alanine-L-glutamate exchange | L-alanine-L-glutamate <=> | extracellular space | - | - | -
R  3 Hydroxy 4Z decenic acid exchange | 3 Hydroxy 4Z decenic acid <=> | extracellular space | - | - | -
Acetate exchange | Acetate <=> | extracellular space | - | - | -
Acetoacetate exchange | Acetoacetate <=> | extracellular space | - | - | -
Acetaldehyde exchange | Acetaldehyde <=> | extracellular space | - | - | -
N-Acetyl-D-galactosamine 1-phosphate exchange | N-Acetyl-D-galactosamine 1-phosphate <=> | extracellular space | - | - | -
N-Acetyl-D-galactosamine exchange | N-Acetyl-D-galactosamine <=> | extracellular space | - | - | -
N-Acetyl-D-glucosamine 1-phosphate exchange | N-Acetyl-D-glucosamine 1-phosphate <=> | extracellular space | - | - | -
N-Acetyl-D-glucosamine exchange | N-Acetyl-D-glucosamine <=> | extracellular space | - | - | -
N-Acetyl-D-mannosamine exchange | N-Acetyl-D-mannosamine <=> | extracellular space | - | - | -
N-Acetylmuramate exchange | N-Acetylmuramate <=> | extracellular space | - | - | -
N-Acetylneuraminate exchange | N-Acetylneuraminate <=> | extracellular space | - | - | -
Cisaconitate exchange | Cis-Aconitate <=> | extracellular space | - | - | -
O-Acetyl-L-serine exchange | O-Acetyl-L-serine <=> | extracellular space | - | - | -
EX actn R LPAREN e RPAREN | R Acetoin <=> | extracellular space | - | - | -
EX ad LPAREN e RPAREN | Acetamide <=> | extracellular space | - | - | -
Adenine exchange | Adenine <=> | extracellular space | - | - | -
Adenosine exchange | Adenosine <=> | extracellular space | - | - | -
Agmatine exchange | Agmatine <=> | extracellular space | - | - | -
2-Oxoglutarate exchange | 2-Oxoglutarate <=> | extracellular space | - | - | -
Beta-Alanine exchange | Beta-Alanine <=> | extracellular space | - | - | -
D-Alanine exchange | D-Alanine <=> | extracellular space | - | - | -
L-Alanine exchange | L-Alanine <=> | extracellular space | - | - | -
D-Alanyl-D-alanine exchange | D-Alanyl-D-alanine <=> | extracellular space | - | - | -
D-Allose exchange | D-Allose <=> | extracellular space | - | - | -
Allantoin exchange | Allantoin <=> | extracellular space | - | - | -
AMP exchange | AMP <=> | extracellular space | - | - | -
N-Acetyl-D-glucosamine(anhydrous)N-Acetylmuramic acid exchange | N-Acetyl-D-glucosamine(anhydrous)N-Acetylmuramic acid <=> | extracellular space | - | - | -
D Arabinose exchange | D Arabinose <=> | extracellular space | - | - | -
L-Arabinose exchange | L-Arabinose <=> | extracellular space | - | - | -
4-Hydroxy-benzyl alcohol exchange | Arbutin 6-phosphate <=> | extracellular space | - | - | -
Arbutin exchange | Arbutin <=> | extracellular space | - | - | -
L-Arginine exchange | L-Arginine <=> | extracellular space | - | - | -
L-Ascorbate exchange | L-Ascorbate <=> | extracellular space | - | - | -
L-Asparagine exchange | L-Asparagine <=> | extracellular space | - | - | -
Arsenite exchange | Arsenite <=> | extracellular space | - | - | -
Arsenate exchange | Arsenate <=> | extracellular space | - | - | -
L-Aspartate exchange | L-Aspartate <=> | extracellular space | - | - | -
Biotin exchange | Biotin <=> | extracellular space | - | - | -
Butyrate (n-C4:0) exchange | Butyrate (n-C4:0) <=> | extracellular space | - | - | -
Butanesulfonate exchange | Butanesulfonate <=> | extracellular space | - | - | -
Benzoate exchange | Benzoate <=> | extracellular space | - | - | -
Calcium exchange | Calcium <=> | extracellular space | 3.6.3.8 | - | -
Cellobiose exchange | Cellobiose <=> | extracellular space | - | - | -
Cys-Gly exchange | Cys Gly <=> | extracellular space | - | - | -
Choline exchange | Choline <=> | extracellular space | - | - | -
EX chols LPAREN e RPAREN | Choline sulfate <=> | extracellular space | - | - | -
Cholesterol exchange | Chsterol c <=> | extracellular space | - | - | -
Chitobiose exchange | N,N'-diacetylchitobiose <=> | extracellular space | - | - | -
Citrate exchange | Citrate <=> | extracellular space | - | - | -
Chloride exchange | Chloride <=> | extracellular space | - | - | -
Carboxymycobactin T  R8 carbon  final carbon is carboxyl group  exchange | Carboxymycobactin T (R=8 carbon, final carbon is carboxyl group) <=> | extracellular space | - | - | -
CMP exchange | CMP <=> | extracellular space | - | - | -
CO2 exchange | CO2 <=> | extracellular space | - | - | -
Co2+ exchange | Co2+ <=> | extracellular space | - | - | -
L-Carnitine exchange | L-Carnitine <=> | extracellular space | - | - | -
Cytosine exchange | Cytosine <=> | extracellular space | - | - | -
Crotonobetaine exchange | Crotonobetaine <=> | extracellular space | - | - | -
Cu2+ exchange | Copper <=> | extracellular space | - | - | -
Cu+ exchange | Cu+ <=> | extracellular space | - | - | -
Hydrogen cyanide exchange | Hydrogen cyanide <=> | extracellular space | - | - | -
Cyanate exchange | Cyanate <=> | extracellular space | - | - | -
D-Cysteine exchange | D-Cysteine <=> | extracellular space | - | - | -
L-Cysteine exchange | L-Cysteine <=> | extracellular space | - | - | -
Cytidine exchange | Cytidine <=> | extracellular space | - | - | -
Deoxyadenosine exchange | Deoxyadenosine <=> | extracellular space | - | - | -
DAMP exchange | DAMP <=> | extracellular space | - | - | -
Decanoate (n-C10:0) exchange | Decanoate (n-C10:0) <=> | extracellular space | - | - | -
DCMP exchange | DCMP <=> | extracellular space | - | - | -
Deoxycytidine exchange | Deoxycytidine <=> | extracellular space | - | - | -
Dodecanoate (n-C12:0) exchange | Dodecanoate (n-C12:0) <=> | extracellular space | - | - | -
DGMP exchange | DGMP <=> | extracellular space | - | - | -
Deoxyguanosine exchange | Deoxyguanosine <=> | extracellular space | - | - | -
Dihydroxyacetone exchange | Dihydroxyacetone <=> | extracellular space | - | - | -
Diacetyl exchange | Diacetyl <=> | extracellular space | - | - | -
DIMP exchange | DIMP C10H12N4O7P <=> | extracellular space | - | - | -
Deoxyinosine exchange | Deoxyinosine <=> | extracellular space | - | - | -
Dimethyl sulfide exchange | Dimethyl sulfide <=> | extracellular space | - | - | -
Dimethyl sulfoxide exchange | Dimethyl sulfoxide <=> | extracellular space | - | - | -
Dopamine exchange | Dopamine <=> | extracellular space | - | - | -
Deoxy D Ribose exchange | Deoxyribose <=> | extracellular space | - | - | -
DTMP exchange | DTMP <=> | extracellular space | - | - | -
DUMP exchange | DUMP <=> | extracellular space | - | - | -
Deoxyuridine exchange | Deoxyuridine <=> | extracellular space | - | - | -
1-deoxy-D-xylulose Exchange | 1-deoxy-D-xylulose <=> | extracellular space | - | - | -
D-Xylonate exchange | D-Xylonate <=> | extracellular space | - | - | -
Enterochelin exchange | Enterochelin <=> | extracellular space | - | - | -
Ethanolamine exchange | Ethanolamine <=> | extracellular space | - | - | -
Ethanesulfonate exchange | Ethanesulfonate <=> | extracellular space | - | - | -
Ethanol exchange | Ethanol <=> | extracellular space | - | - | -
D-fructose 6-phosphate exchange | D-Fructose 6-phosphate <=> | extracellular space | - | - | -
Exchange of Flavin adenine dinucleotide oxidized | FAD <=> | extracellular space | - | - | -
Formaldehyde exchange | Formaldehyde <=> | extracellular space | - | - | -
Fe2+ exchange | Fe2+ <=> | extracellular space | - | - | -
Fe3+ exchange | Iron (Fe3+) <=> | extracellular space | - | - | -
Fe(III)dicitrate exchange | Fe(III)dicitrate <=> | extracellular space | - | - | -
2-3-dihydroxybenzoylserine trimer-Fe-III Exchange | 2-3-dihydroxybenzoylserine trimer-Fe-III <=> | extracellular space | - | - | -
Ferric 2,3-dihydroxybenzoylserine exchange | Ferric 2,3-dihydroxybenzoylserine <=> | extracellular space | - | - | -
Ferrypyoverdine  P putida KT2440 specific  exchange | Ferrypyoverdine P putida KT2440 specific <=> | extracellular space | - | - | -
Fe-enterobactin exchange | Fe-enterobactin <=> | extracellular space | - | - | -
Ferroxamine exchange | Generic ferrioxamine-Fe-III <=> | extracellular space | - | - | -
Ferroxamine minus Fe(3) exchange | Ferroxamine minus Fe(3) <=> | extracellular space | - | - | -
FMN exchange | FMN C17H19N4O9P <=> | extracellular space | - | - | -
Formate exchange | Formate <=> | extracellular space | - | - | -
Formamide exchange | Formamide <=> | extracellular space | - | - | -
D-Fructose exchange | D-Fructose <=> | extracellular space | - | - | -
Fructoselysine exchange | Fructoselysine <=> | extracellular space | - | - | -
D-Fructuronate exchange | D-Fructuronate <=> | extracellular space | - | - | -
L-Fucose exchange | L-Fucose <=> | extracellular space | - | - | -
Fumarate exchange | Fumarate <=> | extracellular space | - | - | -
D-Glucose 1-phosphate exchange | D-Glucose 1-phosphate <=> | extracellular space | - | - | -
Sn-Glycero-3-phosphocholine exchange | Sn-Glycero-3-phosphocholine <=> | extracellular space | - | - | -
Sn-Glycero-3-phosphoethanolamine exchange | Sn-Glycero-3-phosphoethanolamine <=> | extracellular space | - | - | -
Glycerophosphoglycerol exchange | Glycerophosphoglycerol <=> | extracellular space | - | - | -
Sn-Glycero-3-phospho-1-inositol exchange | Sn-Glycero-3-phospho-1-inositol <=> | extracellular space | - | - | -
Glycerophosphoserine exchange | Glycerophosphoserine <=> | extracellular space | - | - | -
D-Glucose 6-phosphate exchange | D-Glucose 6-phosphate <=> | extracellular space | - | - | -
Alpha-D-Galactose 1-phosphate exchange | Alpha-D-Galactose 1-phosphate <=> | extracellular space | - | - | -
Beta D-Galactose exchange | Beta D-Galactose <=> | extracellular space | - | - | -
D-Galactose exchange | D-Galactose <=> | extracellular space | - | - | -
D Galactosamine exchange | D Galactosamine C6H13NO5 <=> | extracellular space | - | - | -
D-Galactarate exchange | D-Galactarate <=> | extracellular space | - | - | -
D-Galactonate exchange | D-Galactonate <=> | extracellular space | - | - | -
L-Galactonate exchange | L-Galactonate <=> | extracellular space | - | - | -
Galactitol exchange | Galactitol <=> | extracellular space | - | - | -
D-Galacturonate exchange | D-Galacturonate <=> | extracellular space | - | - | -
D-Glucosamine 6-phosphate exchange | D-Glucosamine 6-phosphate <=> | extracellular space | - | - | -
D-Glucosamine exchange | D-Glucosamine <=> | extracellular space | - | - | -
GDP exchange | GDP <=> | extracellular space | - | - | -
D-Glucose exchange | D-Glucose <=> | extracellular space | - | - | -
EX_glc__aD_e | Alpha D-glucose <=> | extracellular space | - | - | -
D-Gluconate exchange | D-Gluconate <=> | extracellular space | - | - | -
D-Glucarate exchange | D-Glucarate <=> | extracellular space | - | - | -
D-Glucuronate 1-phosphate exchange | D-Glucuronate 1-phosphate <=> | extracellular space | - | - | -
D-Glucuronate exchange | D-Glucuronate <=> | extracellular space | - | - | -
L-Glutamine exchange | L-Glutamine <=> | extracellular space | - | - | -
L-Glutamate exchange | L-Glutamate <=> | extracellular space | - | - | -
Glycine exchange | Glycine <=> | extracellular space | - | - | -
D-Glyceraldehyde exchange | D-Glyceraldehyde <=> | extracellular space | - | - | -
Glycine betaine exchange | Glycine betaine <=> | extracellular space | - | - | -
Glycerol 2-phosphate exchange | Glycerol 2-phosphate <=> | extracellular space | - | - | -
Glycerol 3-phosphate exchange | Glycerol 3-phosphate <=> | extracellular space | - | - | -
(R)-Glycerate exchange | (R)-Glycerate <=> | extracellular space | - | - | -
Glycerol exchange | Glycerol <=> | extracellular space | - | - | -
Glycolate exchange | Glycolate <=> | extracellular space | - | - | -
GMP exchange | GMP <=> | extracellular space | - | - | -
Guanosine exchange | Guanosine <=> | extracellular space | - | - | -
Reduced glutathione exchange | Reduced glutathione <=> | extracellular space | - | - | -
GTP exchange | GTP <=> | extracellular space | - | - | -
Guanine exchange | Guanine <=> | extracellular space | - | - | -
H2 exchange | Hydrogen <=> | extracellular space | - | - | -
EX h2co3 LPAREN e RPAREN | Carbonic acid <=> | extracellular space | - | - | -
Hydrogen peroxide exchange | Hydrogen peroxide <=> | extracellular space | - | - | -
H2O exchange | H2O <=> | extracellular space | - | - | -
Hydrogen sulfide exchange | Hydrogen sulfide <=> | extracellular space | - | - | -
H+ exchange | H+ <=> | extracellular space | - | - | -
Hexadecanoate (n-C16:0) exchange | Hexadecanoate (n-C16:0) <=> | extracellular space | - | - | -
Hexadecenoate (n-C16:1) exchange | Hexadecenoate (n-C16:1) <=> | extracellular space | - | - | -
EX_hia_e | 3-[(3aS,4S,5R,7aS)-5-hydroxy-7a-methyl-1-oxo-octahydro-1H-indene-4-carboxylate <=> | extracellular space | - | - | -
L-Histidine exchange | L-Histidine <=> | extracellular space | - | - | -
L-Homoserine exchange | L-Homoserine <=> | extracellular space | - | - | -
Hydroquinone exchange | Hydroquinone <=> | extracellular space | - | - | -
Hexanoate (n-C6:0) exchange | Hexanoate (n-C6:0) <=> | extracellular space | - | - | -
Hypoxanthine exchange | Hypoxanthine <=> | extracellular space | - | - | -
Isocitrate exchange | Isocitrate <=> | extracellular space | - | - | -
L-Idonate exchange | L-Idonate <=> | extracellular space | - | - | -
L-Isoleucine exchange | L-Isoleucine <=> | extracellular space | - | - | -
IMP exchange | IMP <=> | extracellular space | - | - | -
Indole exchange | Indole <=> | extracellular space | - | - | -
Myo-Inositol exchange | Myo-Inositol <=> | extracellular space | - | - | -
Inosine exchange | Inosine <=> | extracellular space | - | - | -
Isethionic acid exchange | Isethionic acid <=> | extracellular space | - | - | -
EX_istfrnA_e | Iron bound extracellular staphyloferrin A <=> | extracellular space | - | - | -
EX_istfrnB_e | Iron bound extracellular staphyloferrin B <=> | extracellular space | - | - | -
K+ exchange | Potassium <=> | extracellular space | - | - | -
D-lactate exchange | D-Lactate <=> | extracellular space | - | - | -
L-Lactate exchange | L-Lactate <=> | extracellular space | - | - | -
Lactose exchange | Lactose <=> | extracellular space | - | - | -
L-Leucine exchange | L-Leucine <=> | extracellular space | - | - | -
Lipoate exchange | Lipoate <=> | extracellular space | - | - | -
L-Lysine exchange | L-Lysine <=> | extracellular space | - | - | -
L-Lyxose exchange | L-Lyxose <=> | extracellular space | - | - | -
EX m xyl LPAREN e RPAREN | M-Xylene <=> | extracellular space | - | - | -
D-Malate exchange | D-Malate <=> | extracellular space | - | - | -
L-Malate exchange | L-Malate <=> | extracellular space | - | - | -
Maltose exchange | Maltose <=> | extracellular space | - | - | -
EX malthp LPAREN e RPAREN | Maltoheptaose <=> | extracellular space | - | - | -
Maltohexaose exchange | Maltohexaose <=> | extracellular space | - | - | -
Maltopentaose exchange | Maltopentaose <=> | extracellular space | - | - | -
Maltotriose exchange | Maltotriose <=> | extracellular space | - | - | -
Maltotetraose exchange | Maltotetraose <=> | extracellular space | - | - | -
D-Mannose 6-phosphate exchange | D-Mannose 6-phosphate <=> | extracellular space | - | - | -
D-Mannose exchange | D-Mannose <=> | extracellular space | - | - | -
2(alpha-D-Mannosyl)-D-glycerate exchange | 2(alpha-D-Mannosyl)-D-glycerate <=> | extracellular space | - | - | -
Melibiose exchange | Melibiose <=> | extracellular space | - | - | -
Methanol exchange | Methanol <=> | extracellular space | - | - | -
D-Methionine exchange | D-Methionine <=> | extracellular space | - | - | -
L-Methionine exchange | L-Methionine <=> | extracellular space | - | - | -
1-O-methyl-Beta-D-glucuronate exchange | 1-O-methyl-Beta-D-glucuronate <=> | extracellular space | - | - | -
L methionine R oxide exchange | L methionine R oxide <=> | extracellular space | - | - | -
L Methionine S oxide exchange | L Methionine S oxide <=> | extracellular space | - | - | -
L-methionine-R-sulfoxide exchange | L-methionine-R-sulfoxide <=> | extracellular space | - | - | -
L-Methionine S-oxide exchange | L-Methionine Sulfoxide <=> | extracellular space | - | - | -
Mg exchange | Magnesium <=> | extracellular space | - | - | -
Myo-Inositol hexakisphosphate exchange | Myo-Inositol hexakisphosphate <=> | extracellular space | - | - | -
Mn2+ exchange | Manganese <=> | extracellular space | - | - | -
D-Mannitol exchange | D-Mannitol <=> | extracellular space | - | - | -
Molybdate exchange | Molybdate <=> | extracellular space | - | - | -
Methanesulfonate exchange | Methanesulfonate <=> | extracellular space | - | - | -
(2R,4S)-2-methyl-2,3,3,4-tetrahydroxytetrahydrofuran exchange | (2R,4S)-2-methyl-2,3,3,4-tetrahydroxytetrahydrofuran <=> | extracellular space | - | - | -
Nitrous oxide exchange | Nitrous oxide <=> | extracellular space | - | - | -
Nicotinate exchange | Nicotinate <=> | extracellular space | - | - | -
Ammonia exchange | Ammonium <=> | extracellular space | - | - | -
NMN exchange | NMN <=> | extracellular space | - | - | -
Nitrite exchange | Nitrite <=> | extracellular space | - | - | -
Nitrate exchange | Nitrate <=> | extracellular space | - | - | -
Nitric oxide exchange | Nitric oxide <=> | extracellular space | - | - | -
O2 exchange | O2 <=> | extracellular space | - | - | -
Superoxide anion exchange | Superoxide anion <=> | extracellular space | - | - | -
Oxaloacetate exchange | Oxaloacetate <=> | extracellular space | 5.3.2.2 | - | -
Octadecanoate (n-C18:0) exchange | Octadecanoate (n-C18:0) <=> | extracellular space | - | - | -
Octadecenoate (n-C18:1) exchange | Octadecenoate (n-C18:1) <=> | extracellular space | - | - | -
Octanoate (n-C8:0) exchange | Octanoate (n-C8:0) <=> | extracellular space | - | - | -
Ornithine exchange | Ornithine <=> | extracellular space | - | - | -
Orotate exchange | Orotate <=> | extracellular space | - | - | -
Oxalate exchange | Oxalate <=> | extracellular space | - | - | -
EX p xyl LPAREN e RPAREN | P-methyltoluene <=> | extracellular space | - | - | -
Phenylacetic acid exchange | Phenylacetic acid <=> | extracellular space | - | - | -
Phenylacetaldehyde exchange | Phenylacetaldehyde <=> | extracellular space | - | - | -
Phenethylamine exchange | Phenethylamine <=> | extracellular space | - | - | -
Penicillin G exchange | Penicillin G C16H18N2O4S <=> | extracellular space | - | - | -
L-Phenylalanine exchange | L-Phenylalanine <=> | extracellular space | - | - | -
Protoheme exchange | Protoheme <=> | extracellular space | - | - | -
Phosphate exchange | Phosphate <=> | extracellular space | - | - | -
EX pime LPAREN e RPAREN | Pimelate <=> | extracellular space | - | - | -
(R)-Pantothenate exchange | (R)-Pantothenate <=> | extracellular space | - | - | -
Propionate exchange | Propionate (n-C3:0) <=> | extracellular space | - | - | -
Propanal exchange | Propanal <=> | extracellular space | - | - | -
Phenylpropanoate exchange | Phenylpropanoate <=> | extracellular space | - | - | -
Phosphonate exchange | Phosphonate <=> | extracellular space | - | - | -
L-Proline exchange | L-Proline <=> | extracellular space | - | - | -
L-Prolinylglycine exchange | L-Prolinylglycine <=> | extracellular space | - | - | -
EX_prohisglu_e | Proline-histidine-glutamine tripeptide <=> | extracellular space | - | - | -
O-Phospho-L-serine exchange | O-Phospho-L-serine <=> | extracellular space | - | - | -
EX_psuri_e | Pseudouridine <=> | extracellular space | - | - | -
Putrescine exchange | Putrescine <=> | extracellular space | - | - | -
Pyridoxamine exchange | Pyridoxamine <=> | extracellular space | - | - | -
Pyridoxal exchange | Pyridoxal <=> | extracellular space | - | - | -
Pyridoxine exchange | Pyridoxine <=> | extracellular space | - | - | -
Pyoverdine  P putida specific  exchange | Pyoverdine P putida specific <=> | extracellular space | - | - | -
Pyruvate exchange | Pyruvate <=> | extracellular space | - | - | -
Quinate exchange | Quinate <=> | extracellular space | - | - | -
Alpha-D-Ribose 5-phosphate exchange | Alpha-D-Ribose 5-phosphate <=> | extracellular space | - | - | -
Raffinose exchange | Raffinose <=> | extracellular space | - | - | -
D-Ribose exchange | D-Ribose <=> | extracellular space | - | - | -
Riboflavin exchange | Riboflavin C17H20N4O6 <=> | extracellular space | - | - | -
L-Rhamnose exchange | L-Rhamnose <=> | extracellular space | - | - | -
N-Ribosylnicotinamide Exchange | N Ribosylnicotinamide <=> | extracellular space | - | - | -
EX s LPAREN e RPAREN | Sulfur <=> | extracellular space | - | - | -
Salmochelin S4 exchange | Salmochelin-S4 <=> | extracellular space | - | - | -
Salmochelin S4 Fe III exchange | Salmochelin-S4-Fe-III <=> | extracellular space | - | - | -
D-Sorbitol exchange | D-Sorbitol <=> | extracellular space | - | - | -
Selenate exchange | Selenate <=> | extracellular space | - | - | -
D-Serine exchange | D-Serine <=> | extracellular space | - | - | -
L-Serine exchange | L-Serine <=> | extracellular space | - | - | -
EX_serglugly_e | Serine-glutamine-glycine tripeptide <=> | extracellular space | - | - | -
Siroheme exchange | Siroheme <=> | extracellular space | - | - | -
Shikimate exchange | Shikimate <=> | extracellular space | - | - | -
Selenite exchange | Selenite <=> | extracellular space | - | - | -
Sulfite exchange | Sulfite <=> | extracellular space | - | - | -
Sulfate exchange | Sulfate <=> | extracellular space | - | - | -
Spermidine exchange | Spermidine <=> | extracellular space | - | - | -
EX_stfrnA_e | Staphyloferrin A <=> | extracellular space | - | - | -
EX_stfrnB_e | Staphyloferrin B <=> | extracellular space | - | - | -
Succinate exchange | Succinate <=> | extracellular space | - | - | -
Sucrose exchange | Sucrose <=> | extracellular space | - | - | -
Sulfoacetate exchange | Sulfoacetate <=> | extracellular space | - | - | -
D Tagatose exchange | D-Tagatose <=> | extracellular space | - | - | -
D-tartrate exchange | D-tartrate <=> | extracellular space | - | - | -
L-tartrate exchange | L-tartrate <=> | extracellular space | - | - | -
Taurine exchange | Taurine <=> | extracellular space | - | - | -
Thiocyanate exchange | Thiocyanate <=> | extracellular space | - | - | -
Tetrathionate exchange | Tetrathionate <=> | extracellular space | - | - | -
Thiamin exchange | Thiamin <=> | extracellular space | - | - | -
L-Threonine exchange | L-Threonine <=> | extracellular space | - | - | -
L-Threonine O-3-phosphate exchange | L-Threonine O-3-phosphate <=> | extracellular space | - | - | -
Thymine exchange | Thymine <=> | extracellular space | - | - | -
Thymidine exchange | Thymidine <=> | extracellular space | - | - | -
Trimethylamine exchange | Trimethylamine <=> | extracellular space | - | - | -
Trimethylamine N-oxide exchange | Trimethylamine N-oxide <=> | extracellular space | - | - | -
2 4 6 Trinitrotoluene exchange | 2 4 6 Trinitrotoluene <=> | extracellular space | - | - | -
EX tol LPAREN e RPAREN | Toluene <=> | extracellular space | - | - | -
Trehalose exchange | Trehalose <=> | extracellular space | - | - | -
L-Tryptophan exchange | L-Tryptophan <=> | extracellular space | - | - | -
Thiosulfate exchange | Thiosulfate <=> | extracellular space | - | - | -
Tetradecanoate (n-C14:0) exchange | Tetradecanoate (n-C14:0) <=> | extracellular space | - | - | -
Tetradecenoate (n-C14:1) exchange | Tetradecenoate (n-C14:1) <=> | extracellular space | - | - | -
Tyramine exchange | Tyramine <=> | extracellular space | - | - | -
L-Tyrosine exchange | L-Tyrosine <=> | extracellular space | - | - | -
Phosphotyrosine exchange | Phosphotyrosine <=> | extracellular space | - | - | -
UDP-N-acetyl-D-glucosamine exchange | UDP-N-acetyl-D-glucosamine <=> | extracellular space | - | - | -
UDP-N-acetyl-D-galactosamine exchange | UDP-N-acetyl-D-galactosamine <=> | extracellular space | - | - | -
UDPglucose exchange | UDPglucose <=> | extracellular space | - | - | -
UDPgalactose exchange | UDPgalactose <=> | extracellular space | - | - | -
UDP-D-glucuronate exchange | UDP-D-glucuronate <=> | extracellular space | - | - | -
UMP exchange | UMP <=> | extracellular space | - | - | -
Uracil exchange | Uracil <=> | extracellular space | - | - | -
Urate exchange | Urate <=> | extracellular space | - | - | -
Urea exchange | Urea <=> | extracellular space | - | - | -
Uridine exchange | Uridine <=> | extracellular space | - | - | -
L-Valine exchange | L-Valine <=> | extracellular space | - | - | -
Xanthine exchange | Xanthine <=> | extracellular space | - | - | -
Xanthosine 5'-phosphate exchange | Xanthosine 5'-phosphate <=> | extracellular space | - | - | -
Xanthosine exchange | Xanthosine <=> | extracellular space | - | - | -
D-Xylose exchange | D-Xylose <=> | extracellular space | - | - | -
L-Xylulose exchange | L-Xylulose <=> | extracellular space | - | - | -
Zinc exchange | Zinc <=> | extracellular space | - | - | -
Biomass reaction | 0.000223 10-Formyltetrahydrofolate + 0.513689 L-Alanine + 0.000223 S-Adenosyl-L-methionine + 0.295792 L-Arginine + 0.241055 L-Asparagine + 0.241055 L-Aspartate + 54.1248 ATP + 0.005205 Calcium + 0.005205 Chloride + 0.000576 CoA + 0.0001 Co2+ + 0.133508 CTP + 0.000709 Copper + 0.09158 L-Cysteine + 0.026166 DATP + 0.027017 DCTP + 0.027017 DGTP + 0.026166 DTTP + 0.000223 FAD + 0.006715 Fe2+ + 0.007808 Iron (Fe3+) + 0.26316 L-Glutamine + 0.26316 L-Glutamate + 0.612638 Glycine + 0.215096 GTP + 48.6015 H2O + 0.094738 L-Histidine + 0.290529 L-Isoleucine + 0.195193 Potassium + 0.450531 L-Leucine + 0.343161 L-Lysine + 0.153686 L-Methionine + 0.008675 Magnesium + 0.000223 5,10-Methylenetetrahydrofolate + 0.000691 Manganese + 0.0001 Menaquinol 8 + 0.001831 NAD+ + 0.000447 NADP+ + 0.185265 L-Phenylalanine + 0.221055 L-Proline + 0.000223 Pyridoxal 5'-phosphate + 0.000223 Riboflavin C17H20N4O6 + 0.215792 L-Serine + 0.004338 Sulfate + 0.000223 5,6,7,8-Tetrahydrofolate + 0.000223 Thiamine diphosphate + 0.253687 L-Threonine + 0.056843 L-Tryptophan + 0.137896 L-Tyrosine + 0.1 Undecaprenyl-diphospho-N-acetylmuramoyl-(N-acetylglucosamine)-L-ala-D-glu-meso-2,6-diaminopimeloyl-D-ala-D-ala + 0.144104 UTP + 0.423162 L-Valine + 0.000341 Zinc => 53.95 ADP + 53.95 H+ + 53.9457 Phosphate + 0.773903 Diphosphate | cytosol | - | - | -